# Phosphatidylcholine Biosynthesis PC(18:1(11Z)/24:0) (SMP0014417, PW015288)

Organism: Homo sapiens
Category: Metabolite Pathway / Metabolic

## Description
Phosphatidylcholines (PC) are a class of phospholipids that incorporate a phosphocholine headgroup into a diacylglycerol backbone. They are the most abundant phospholipid in eukaryotic cell membranes and has both structural and signalling roles. In eukaryotes, there exist two phosphatidylcholine biosynthesis pathways: the Kennedy pathway and the methylation pathway. The Kennedy pathway begins with the direct phosphorylation of free choline into phosphocholine followed by conversion into CDP-choline and subsequently phosphatidylcholine. It is the major synthesis route in animals. The methylation pathway involves the 3 successive methylations of phosphatidylethanolamine to form phosphatidylcholine. The first reaction of the Kennedy pathway involves the cytosol-localized enzyme choline/ethanolamine kinase catalyzing the conversion of choline into phosphocholine. Second, choline-phosphate cytidylyltransferase, localized to the endoplasmic reticulum membrane, catalyzes the conversion of phosphocholine to CDP-choline. Last, choline/ethanolaminephosphotransferase catalyzes phosphatidylcholine biosynthesis from CDP-choline. It requires either magnesium or manganese ions as cofactors. A parallel Kennedy pathway forms phosphatidylethanolamine from ethanolamine - the only difference being a different enzyme, ethanolamine-phosphate cytidylyltransferase, catalyzing the second step. Phosphatidylethanolamine is also synthesized from phosphatidylserine in the mitochondrial membrane by phosphatidylserine decarboxylase. Phosphatidylethanolamine funnels into the methylation pathway in which phosphatidylethanolamine N-methyltransferase (PEMT) then catalyzes three sequential N-methylation steps to convert phosphatidylethanolamine to phosphatidylcholine. PEMT uses S-adenosyl-L-methionine as a methyl donor.

## Proteins
Phosphatidylethanolamine N-methyltransferase (PEMT, Q9UBM1); Phosphatidylserine decarboxylase proenzyme (PISD, Q9UG56); Ethanolamine-phosphate cytidylyltransferase (PCYT2, Q99447); Choline/ethanolaminephosphotransferase 1 (CEPT1, Q9Y6K0); Choline kinase alpha (CHKA, P35790); Choline-phosphate cytidylyltransferase A (PCYT1A, P49585)

## Metabolites
Adenosine diphosphate; Adenosine triphosphate; CDP-Choline; CDP-Ethanolamine; Carbon dioxide; Choline; Cytidine monophosphate; Cytidine triphosphate; DG(18:1(11Z)/24:0/0:0); Ethanolamine; Hydrogen Ion; O-Phosphoethanolamine; PC(18:1(11Z)/24:0); PE(18:1(11Z)/24:0); PE-NMe(18:1(11Z)/24:0); PE-NMe2(18:1(11Z)/24:0); PS(18:1(11Z)/24:0); Phosphorylcholine; Pyrophosphate; S-Adenosylhomocysteine; S-Adenosylmethionine

## Steps
1. Ethanolamine + Adenosine triphosphate => Adenosine diphosphate + Hydrogen Ion + O-Phosphoethanolamine; catalysed by Choline kinase alpha (CHKA); EC 2.7.1.82
2. Cytidine triphosphate + O-Phosphoethanolamine => CDP-Ethanolamine + Pyrophosphate; catalysed by Ethanolamine-phosphate cytidylyltransferase (PCYT2); EC 2.7.7.14
3. CDP-Ethanolamine + DG(18:1(11Z)/24:0/0:0) => Cytidine monophosphate + PE(18:1(11Z)/24:0); catalysed by Choline/ethanolaminephosphotransferase 1 (CEPT1)
4. S-Adenosylmethionine + PE(18:1(11Z)/24:0) => S-Adenosylhomocysteine + PE-NMe(18:1(11Z)/24:0); catalysed by Phosphatidylethanolamine N-methyltransferase (PEMT)
5. PE-NMe(18:1(11Z)/24:0) + S-Adenosylmethionine => PE-NMe2(18:1(11Z)/24:0) + S-Adenosylhomocysteine; catalysed by Phosphatidylethanolamine N-methyltransferase (PEMT); EC 2.1.1.71
6. PE-NMe2(18:1(11Z)/24:0) + S-Adenosylmethionine => S-Adenosylhomocysteine + PC(18:1(11Z)/24:0); catalysed by Phosphatidylethanolamine N-methyltransferase (PEMT); EC 2.1.1.71
7. Choline + Adenosine triphosphate => Adenosine diphosphate + Phosphorylcholine; catalysed by Choline kinase alpha (CHKA)
8. Cytidine triphosphate + Phosphorylcholine => CDP-Choline + Pyrophosphate; catalysed by Choline-phosphate cytidylyltransferase A (PCYT1A); EC 2.7.7.15
9. CDP-Choline + DG(18:1(11Z)/24:0/0:0) => Cytidine monophosphate + Hydrogen Ion + PC(18:1(11Z)/24:0); catalysed by Choline/ethanolaminephosphotransferase 1 (CEPT1)
10. PS(18:1(11Z)/24:0) => Carbon dioxide + PE(18:1(11Z)/24:0); catalysed by Phosphatidylserine decarboxylase proenzyme (PISD)

## References
PMID 19915674, PMID 22791820, PMID 10893425, PMID 24387990, PMID 24387991, PMID 7918629, PMID 9083101, PMID 14702039